# Metabolic pathways - Salvelinus namaycush (lake trout) (part 6 of 14)
KEGG pathway snh01100
Organism: Salvelinus namaycush (lake trout) (Eukaryotes > Animals > Fishes > other Teleostei)
Derived from the reference map by orthology, which does not show that the pathway is active here.

Cholesterol biosynthesis, FPP => cholesterol (module M00101, partly present)
4) (S)-2,3-Epoxysqualene <=> Lanosterol (R03199, EC 5.4.99.7). Catalysed by lanosterol synthase: lss (120064445).
5) Lanosterol <=> 4,4-Dimethyl-5alpha-cholesta-8,14,24-trien-3beta-ol. Lanosterol + 3 [Reduced NADPH---hemoprotein reductase] + 3 Oxygen <=> 4,4-Dimethyl-5alpha-cholesta-8,14,24-trien-3beta-ol + Formate + 3 [Oxidized NADPH---hemoprotein reductase] + 4 H2O (R05640, EC 1.14.14.154). Catalysed by sterol 14alpha-demethylase: 120022204, 120026999.
6) 4,4-Dimethyl-5alpha-cholesta-8,14,24-trien-3beta-ol <=> 14-Demethyllanosterol. 14-Demethyllanosterol + NADP+ <=> 4,4-Dimethyl-5alpha-cholesta-8,14,24-trien-3beta-ol + NADPH + H+ (R05639, EC 1.3.1.70). Catalysed by Delta14-sterol reductase: 120057250; Delta14-sterol reductase (lamin-B receptor): 120019008, lbr (120024390).
7) 14-Demethyllanosterol <=> 4alpha-Methylzymosterol-4-carboxylate. Reaction R07509. No gene is listed for this step.
8) 4alpha-Methylzymosterol-4-carboxylate <=> 3-Keto-4-methylzymosterol. 4alpha-Methylzymosterol-4-carboxylate + NADP+ <=> 3-Keto-4-methylzymosterol + NADPH + H+ + CO2 (R07494, EC 1.1.1.170). Catalysed by sterol-4alpha-carboxylate 3-dehydrogenase (decarboxylating): 120047904, nsdhl (120062403).
9) 3-Keto-4-methylzymosterol <=> 4alpha-Methylzymosterol. 3-Keto-4-methylzymosterol + NADPH + H+ <=> 4alpha-Methylzymosterol + NADP+ (R07495, EC 1.1.1.270). Catalysed by 17beta-estradiol 17-dehydrogenase / 3beta-hydroxysteroid 3-dehydrogenase: hsd17b7 (120055749).
10) 4alpha-Methylzymosterol <=> 4alpha-Carboxy-5alpha-cholesta-8,24-dien-3beta-ol. Reaction R12403. No gene is listed for this step.
11) 4alpha-Carboxy-5alpha-cholesta-8,24-dien-3beta-ol <=> Zymosterone. 4alpha-Carboxy-5alpha-cholesta-8,24-dien-3beta-ol + NADP+ <=> Zymosterone + NADPH + H+ + CO2 (R12404, EC 1.1.1.170). Catalysed by sterol-4alpha-carboxylate 3-dehydrogenase (decarboxylating): 120047904, nsdhl.
12) Zymosterone <=> Zymosterol. Zymosterone + NADPH + H+ <=> Zymosterol + NADP+ (R12405, EC 1.1.1.270). Catalysed by 17beta-estradiol 17-dehydrogenase / 3beta-hydroxysteroid 3-dehydrogenase: hsd17b7.
13) Zymosterol <=> 5alpha-Cholest-8-en-3beta-ol. Zymosterol + NADPH + H+ <=> 5alpha-Cholest-8-en-3beta-ol + NADP+ (R07498, EC 1.3.1.72). Catalysed by Delta24-sterol reductase: 120052566, 120054904.
14) 5alpha-Cholest-8-en-3beta-ol <=> Lathosterol. Lathosterol <=> 5alpha-Cholest-8-en-3beta-ol (R03353, EC 5.3.3.5). Catalysed by cholestenol Delta-isomerase: 120038670.
15) Lathosterol <=> 7-Dehydrocholesterol. Lathosterol + 2 Ferrocytochrome b5 + Oxygen + 2 H+ <=> 7-Dehydrocholesterol + 2 Ferricytochrome b5 + 2 H2O (R07215, EC 1.14.19.20). Catalysed by Delta7-sterol 5-desaturase: 120017780, sc5d (120031213).
16) 7-Dehydrocholesterol <=> Cholesterol. Cholesterol + NAD+ <=> 7-Dehydrocholesterol + NADH + H+ (R01451, EC 1.3.1.21). Catalysed by 7-dehydrocholesterol reductase: 120024720, 120046040. Alternatively: Cholesterol + NADP+ <=> 7-Dehydrocholesterol + NADPH + H+ (R01456, EC 1.3.1.21). Catalysed by 7-dehydrocholesterol reductase: 120024720, 120046040.

Leucine degradation, leucine => acetoacetate + acetyl-CoA (module M00036, partly present)
1) L-Leucine <=> 4-Methyl-2-oxopentanoate. L-Leucine + 2-Oxoglutarate <=> 4-Methyl-2-oxopentanoate + L-Glutamate (R01090, EC 2.6.1.42). Catalysed by branched-chain amino acid aminotransferase: bcat1 (120032233), 120034397, 120040237.
2) 4-Methyl-2-oxopentanoate + Enzyme N6-(lipoyl)lysine => [Dihydrolipoyllysine-residue (2-methylpropanoyl)transferase] S-(3-methylbutanoyl)dihydrolipoyllysine. 4-Methyl-2-oxopentanoate + Thiamin diphosphate <=> 3-Methyl-1-hydroxybutyl-ThPP + CO2 (R07601, EC 1.2.4.4). Catalysed by 2-oxoisovalerate dehydrogenase E1 component subunit beta: 120031308, 120048269. Then: 3-Methyl-1-hydroxybutyl-ThPP + Enzyme N6-(lipoyl)lysine <=> [Dihydrolipoyllysine-residue (2-methylpropanoyl)transferase] S-(3-methylbutanoyl)dihydrolipoyllysine + Thiamin diphosphate (R07602, EC 1.2.4.4). Catalysed by 2-oxoisovalerate dehydrogenase E1 component subunit beta: 120031308, 120048269.
3) [Dihydrolipoyllysine-residue (2-methylpropanoyl)transferase] S-(3-methylbutanoyl)dihydrolipoyllysine <=> 3-Methylbutanoyl-CoA + Enzyme N6-(dihydrolipoyl)lysine. 3-Methylbutanoyl-CoA + Enzyme N6-(dihydrolipoyl)lysine <=> CoA + [Dihydrolipoyllysine-residue (2-methylpropanoyl)transferase] S-(3-methylbutanoyl)dihydrolipoyllysine (R04097, EC 2.3.1.168). Catalysed by 2-oxoisovalerate dehydrogenase E2 component (dihydrolipoyl transacylase): dbt (120053700), 120054664.
4) Enzyme N6-(dihydrolipoyl)lysine <=> Enzyme N6-(lipoyl)lysine. Reaction R07618 (120052383, 120066133), as in step 6 of module M00009.
5) From the product of step 3: 3-Methylbutanoyl-CoA <=> 3-Methylcrotonyl-CoA. 3-Methylbutanoyl-CoA + FAD <=> 3-Methylcrotonyl-CoA + FADH2 (R04095, EC 1.3.8.4, 1.3.8.7). Catalysed by acyl-CoA dehydrogenase: acadm; isovaleryl-CoA dehydrogenase: ivd (120060149).
6) 3-Methylcrotonyl-CoA <=> 3-Methylglutaconyl-CoA. ATP + 3-Methylcrotonyl-CoA + HCO3- <=> ADP + Orthophosphate + 3-Methylglutaconyl-CoA (R04138, EC 6.4.1.4). Catalysed by 3-methylcrotonyl-CoA carboxylase alpha subunit: 120052537, 120054879; 3-methylcrotonyl-CoA carboxylase beta subunit: mccc2 (120036240), si:ch211-198n5.11 (120054851).
7) 3-Methylglutaconyl-CoA <=> (S)-3-Hydroxy-3-methylglutaryl-CoA. (S)-3-Hydroxy-3-methylglutaryl-CoA <=> 3-Methylglutaconyl-CoA + H2O (R02085, EC 4.2.1.18). Catalysed by methylglutaconyl-CoA hydratase: auh (120025684).
8) (S)-3-Hydroxy-3-methylglutaryl-CoA <=> Acetoacetate. (S)-3-Hydroxy-3-methylglutaryl-CoA <=> Acetyl-CoA + Acetoacetate (R01360, EC 4.1.3.4). Catalysed by hydroxymethylglutaryl-CoA lyase: 120023534, hmgcll1 (120030001), 120045662, 120059868.

Photorespiration (module M00532, partly present)
1) D-Ribulose 1,5-bisphosphate <=> 2-Phosphoglycolate + 3-Phospho-D-glycerate. Reaction R03140. No gene is listed for this step.
2) 2-Phosphoglycolate <=> Glycolate. 2-Phosphoglycolate + H2O <=> Glycolate + Orthophosphate (R01334, EC 3.1.3.18). Catalysed by phosphoglycolate phosphatase: pgp (120029619).
3) Glycolate + Oxygen <=> Glyoxylate + Hydrogen peroxide (R00475, EC 1.1.3.15). Catalysed by (S)-2-hydroxy-acid oxidase: hao1 (120023603), 120057957, 120064079.
4) Hydrogen peroxide => Oxygen. 2 Hydrogen peroxide <=> Oxygen + 2 H2O (R00009, EC 1.11.1.6). Catalysed by catalase: 120065276, cat (120066031).
5) From the product of step 3: Glyoxylate + L-Glutamate <=> 2-Oxoglutarate + Glycine. Glycine + 2-Oxoglutarate <=> Glyoxylate + L-Glutamate (R00372, EC 2.6.1.44). Catalysed by alanine-glyoxylate transaminase / (R)-3-amino-2-methylpropionate-pyruvate transaminase: agxt2 (120044878); alanine-glyoxylate transaminase / serine-glyoxylate transaminase / serine-pyruvate transaminase: agxta (120053581), agxtb (120055771).
Alternative to step 5: Glyoxylate <=> Glycine. L-Alanine + Glyoxylate <=> Pyruvate + Glycine (R00369, EC 2.6.1.44). Catalysed by alanine-glyoxylate transaminase / (R)-3-amino-2-methylpropionate-pyruvate transaminase: agxt2; alanine-glyoxylate transaminase / serine-glyoxylate transaminase / serine-pyruvate transaminase: agxta, agxtb.
6) Glycine <=> L-Serine. Reaction R00945 (shmt2), as in step 1 of module M00141.
7) L-Serine + Glyoxylate <=> Hydroxypyruvate + Glycine (R00588, EC 2.6.1.45). Catalysed by alanine-glyoxylate transaminase / serine-glyoxylate transaminase / serine-pyruvate transaminase: agxta, agxtb.
8) Hydroxypyruvate <=> D-Glycerate. D-Glycerate + NAD+ <=> Hydroxypyruvate + NADH + H+ (R01388, EC 1.1.1.81). Catalysed by glyoxylate/hydroxypyruvate reductase: 120047481, 120062373. Alternatively: D-Glycerate + NADP+ <=> Hydroxypyruvate + NADPH + H+ (R01392, EC 1.1.1.79, 1.1.1.81). Catalysed by glyoxylate/hydroxypyruvate reductase: 120047481, 120062373.
9) D-Glycerate <=> 3-Phospho-D-glycerate. Reaction R01514. No gene is listed for this step.
10) From the product of step 7: Glycine <=> Ammonia. Reaction R01221 (120056914, 120063112, 120052383, 120066133, amt, 120025128, 120053466, 120056115, 120066699), as in step 4 of module M00621.

Tetrahydrofolate biosynthesis, GTP => THF (module M00126, partly present)
1) GTP <=> Formamidopyrimidine nucleoside triphosphate. Reaction R00428 (120023523, 120029485, 120045601, 120060534), as in step 1 of module M00842.
2) Formamidopyrimidine nucleoside triphosphate <=> 2,5-Diaminopyrimidine nucleoside triphosphate. Reaction R05046 (120023523, 120029485, 120045601, 120060534), as in step 2 of module M00842.
3) 2,5-Diaminopyrimidine nucleoside triphosphate <=> 2,5-Diamino-6-(5'-triphosphoryl-3',4'-trihydroxy-2'-oxopentyl)-amino-4-oxopyrimidine. Reaction R05048 (120023523, 120029485, 120045601, 120060534), as in step 3 of module M00842.
4) 2,5-Diamino-6-(5'-triphosphoryl-3',4'-trihydroxy-2'-oxopentyl)-amino-4-oxopyrimidine <=> 7,8-Dihydroneopterin 3'-triphosphate. Reaction R04639 (120023523, 120029485, 120045601, 120060534), as in step 4 of module M00842.
5) 7,8-Dihydroneopterin 3'-triphosphate <=> Dihydroneopterin phosphate. Reaction R04638. No gene is listed for this step.
6) Dihydroneopterin phosphate <=> 7,8-Dihydroneopterin. Reaction R04621. No gene is listed for this step.
Alternative to steps 5-6: 7,8-Dihydroneopterin 3'-triphosphate <=> 7,8-Dihydroneopterin. 7,8-Dihydroneopterin 3'-triphosphate + 3 H2O <=> 7,8-Dihydroneopterin + 3 Orthophosphate (R04620, EC 3.1.3.1). Catalysed by alkaline phosphatase: 120020548, alp3 (120041896), 120053602, 120053637, 120059460, 120065715.
7) 7,8-Dihydroneopterin <=> 6-(Hydroxymethyl)-7,8-dihydropterin. Reaction R03504. No gene is listed for this step.
8) 6-(Hydroxymethyl)-7,8-dihydropterin <=> 6-Hydroxymethyl-7,8-dihydropterin diphosphate. Reaction R03503. No gene is listed for this step.
9) From the product of step 7: 6-(Hydroxymethyl)-7,8-dihydropterin <=> Dihydropteroate. Reaction R03066. No gene is listed for this step.
10) From the product of step 8: 6-Hydroxymethyl-7,8-dihydropterin diphosphate <=> Dihydropteroate. Reaction R03067. No gene is listed for this step.
11) Dihydropteroate <=> Dihydrofolate. ATP + Dihydropteroate + L-Glutamate <=> ADP + Orthophosphate + Dihydrofolate (R02237, EC 6.3.2.17). Catalysed by folylpolyglutamate synthase: 120025870, 120063130.
12) Dihydrofolate <=> Tetrahydrofolate. Tetrahydrofolate + NAD+ <=> Dihydrofolate + NADH + H+ (R00936, EC 1.5.1.3). Catalysed by dihydrofolate reductase: zgc:153031 (120054076), 120065925. Alternatively: Tetrahydrofolate + NADP+ <=> Dihydrofolate + NADPH + H+ (R00939, EC 1.5.1.3). Catalysed by dihydrofolate reductase: zgc:153031, 120065925.

De novo pyrimidine biosynthesis, glutamine (+ PRPP) => UMP (module M00051, partly present)
1) L-Glutamine <=> Carbamoyl phosphate. 2 ATP + L-Glutamine + HCO3- + H2O <=> 2 ADP + Orthophosphate + L-Glutamate + Carbamoyl phosphate (R00575, EC 6.3.5.5). Catalysed by carbamoyl-phosphate synthase / aspartate carbamoyltransferase / dihydroorotase: 120019759, 120024029.
2) Carbamoyl phosphate <=> N-Carbamoyl-L-aspartate. Carbamoyl phosphate + L-Aspartate <=> Orthophosphate + N-Carbamoyl-L-aspartate (R01397, EC 2.1.3.2). Catalysed by carbamoyl-phosphate synthase / aspartate carbamoyltransferase / dihydroorotase: 120019759, 120024029.
3) N-Carbamoyl-L-aspartate <=> (S)-Dihydroorotate. (S)-Dihydroorotate + H2O <=> N-Carbamoyl-L-aspartate (R01993, EC 3.5.2.3). Catalysed by carbamoyl-phosphate synthase / aspartate carbamoyltransferase / dihydroorotase: 120019759, 120024029.
4) (S)-Dihydroorotate <=> Orotate. (S)-Dihydroorotate + Quinone <=> Orotate + Hydroquinone (R01868, EC 1.3.5.2). Catalysed by dihydroorotate dehydrogenase: 120025264, 120046375.
5) Orotate + 5-Phospho-alpha-D-ribose 1-diphosphate <=> Orotidine 5'-phosphate. Orotidine 5'-phosphate + Diphosphate <=> Orotate + 5-Phospho-alpha-D-ribose 1-diphosphate (R01870, EC 2.4.2.10). Catalysed by uridine monophosphate synthetase: 120057849, 120063855.
6) Orotidine 5'-phosphate <=> UMP. Orotidine 5'-phosphate <=> UMP + CO2 (R00965, EC 4.1.1.23). Catalysed by uridine monophosphate synthetase: 120057849, 120063855.

Malonate semialdehyde pathway, propanoyl-CoA => acetyl-CoA (module M00013, partly present)
1) Propanoyl-CoA <=> Propenoyl-CoA. Electron-transferring flavoprotein + Propanoyl-CoA <=> Reduced electron-transferring flavoprotein + Propenoyl-CoA (R04432, EC 1.3.8.1). Catalysed by butyryl-CoA dehydrogenase: 120021757, 120025881. Alternatively: Propanoyl-CoA + Oxygen <=> Propenoyl-CoA + Hydrogen peroxide (R12356, EC 1.3.3.6). Catalysed by acyl-CoA oxidase: 120032590, acox3, acox1.
2) Propenoyl-CoA <=> 3-Hydroxypropionyl-CoA. 3-Hydroxypropionyl-CoA <=> Propenoyl-CoA + H2O (R03045, EC 4.2.1.17). Catalysed by enoyl-CoA hydratase: echs1; enoyl-CoA hydratase / long-chain 3-hydroxyacyl-CoA dehydrogenase: 120023184, 120060492.
3) 3-Hydroxypropionyl-CoA <=> 3-Hydroxypropanoate. 3-Hydroxypropanoate + CoA <=> 3-Hydroxypropionyl-CoA + H2O (R03158, EC 3.1.2.4). Catalysed by 3-hydroxyisobutyryl-CoA hydrolase: hibch (120058205).
4) 3-Hydroxypropanoate <=> 3-Oxopropanoate. Reaction R01608. No gene is listed for this step.
5) 3-Oxopropanoate <=> Acetyl-CoA. 3-Oxopropanoate + CoA + NAD+ <=> Acetyl-CoA + CO2 + NADH + H+ (R00705, EC 1.2.1.18, 1.2.1.27). Catalysed by malonate-semialdehyde dehydrogenase (acetylating) / methylmalonate-semialdehyde dehydrogenase: 120019090, aldh6a1 (120023290), 120060312. Alternatively: 3-Oxopropanoate + CoA + NADP+ <=> Acetyl-CoA + CO2 + NADPH + H+ (R00706, EC 1.2.1.18). Catalysed by malonate-semialdehyde dehydrogenase (acetylating) / methylmalonate-semialdehyde dehydrogenase: 120019090, aldh6a1, 120060312.

Heme biosynthesis, bacteria, glutamyl-tRNA => coproporphyrin III => heme (module M00926, partly present)
1) L-Glutamyl-tRNA(Glu) <=> (S)-4-Amino-5-oxopentanoate. Reaction R04109. No gene is listed for this step.
2) (S)-4-Amino-5-oxopentanoate <=> 5-Aminolevulinate. Reaction R02272. No gene is listed for this step.
3) 5-Aminolevulinate <=> Porphobilinogen. Reaction R00036 (120021608, 120026151), as in step 2 of module M00868.
4) Porphobilinogen <=> Hydroxymethylbilane. Reaction R00084 (120018828, 120028752, hmbsa), as in step 3 of module M00868.
5) Hydroxymethylbilane <=> Uroporphyrinogen III. Reaction R03165 (120041332, uros), as in step 4 of module M00868.
6) Uroporphyrinogen III <=> Coproporphyrinogen III. Reaction R03197 (120019985, 120055538), as in step 5 of module M00868.
7) Coproporphyrinogen III <=> Coproporphyrin III. Coproporphyrinogen III + 3 Oxygen <=> Coproporphyrin III + 3 Hydrogen peroxide (R04178, EC 1.3.3.15). Catalysed by protoporphyrinogen/coproporphyrinogen III oxidase: 120031259, 120048538.
8) Coproporphyrin III <=> Fe-coproporphyrin III. Fe-coproporphyrin III + 2 H+ <=> Coproporphyrin III + Fe2+ (R11329, EC 4.99.1.9). Catalysed by protoporphyrin/coproporphyrin ferrochelatase: fech.
9) Fe-coproporphyrin III <=> Heme. Reaction R11522. No gene is listed for this step.

C19-Steroid hormone biosynthesis (androgen backdoor pathway), pregnenolone => androsterone => dihydrotestosterone (module M00977, partly present)
1) Pregnenolone <=> 17alpha-Hydroxypregnenolone. Reaction R03783 (cyp17a1), as in step 1 of module M00110.
2) 17alpha-Hydroxypregnenolone <=> 17alpha-Hydroxyprogesterone. 17alpha-Hydroxypregnenolone + NAD+ <=> 17alpha-Hydroxyprogesterone + NADH + H+ (R03327, EC 1.1.1.145, 5.3.3.1). Catalysed by 3beta-hydroxy-Delta5-steroid dehydrogenase / steroid Delta-isomerase: hsd3b1.
3) 17alpha-Hydroxyprogesterone <=> 5alpha-Pregnan-17alpha-ol-3,20-dione. 5alpha-Pregnan-17alpha-ol-3,20-dione + NADP+ <=> 17alpha-Hydroxyprogesterone + NADPH + H+ (R13215, EC 1.3.1.22). Catalysed by 3-oxo-5-alpha-steroid 4-dehydrogenase 1: srd5a1.
4) 5alpha-Pregnan-17alpha-ol-3,20-dione <=> 5alpha-Pregnane-3alpha,17alpha-diol-20-one. Reaction R13216 or R13217. No gene is listed for this step.
5) 5alpha-Pregnane-3alpha,17alpha-diol-20-one <=> Androsterone. 5alpha-Pregnane-3alpha,17alpha-diol-20-one + [Reduced NADPH---hemoprotein reductase] + Oxygen <=> Androsterone + Acetate + [Oxidized NADPH---hemoprotein reductase] + H2O (R13218, EC 1.14.14.32). Catalysed by steroid 17alpha-monooxygenase / 17alpha-hydroxyprogesterone deacetylase: cyp17a1.
6) Androsterone <=> Androstan-3alpha,17beta-diol. Androsterone + NADPH + H+ <=> Androstan-3alpha,17beta-diol + NADP+ (R13219, EC 1.1.1.64). Catalysed by testosterone 17beta-dehydrogenase (NADP+): 120055107, 120063373.
7) Androstan-3alpha,17beta-diol <=> Dihydrotestosterone. Androstan-3alpha,17beta-diol + NAD+ <=> Dihydrotestosterone + NADH + H+ (R04330, EC 1.1.1.-). Catalysed by 11-cis-retinol dehydrogenase / 3alpha-hydroxysteroid dehydrogenase: 120023979, 120065517.

NAD biosynthesis, aspartate => quinolinate => NAD (module M00115, partly present)
1) L-Aspartate <=> Iminoaspartate. L-Aspartate + NAD+ <=> Iminoaspartate + NADH + H+ (R07410, EC 1.4.1.21). Catalysed by aspartate dehydrogenase: aspdh (120043782). Alternatively: L-Aspartate + NADP+ <=> Iminoaspartate + NADPH + H+ (R07407, EC 1.4.1.21). Catalysed by aspartate dehydrogenase: aspdh.
2) Iminoaspartate <=> Quinolinate. Reaction R04292. No gene is listed for this step.
3) Quinolinate <=> Nicotinate D-ribonucleotide. Reaction R03348 (120032846, 120066084), as in step 7 of module M00912.
4) Nicotinate D-ribonucleotide <=> Deamino-NAD+. Reaction R03005 (120019813, nmnat3, 120055561, 120059309), as in step 8 of module M00912.
5) Deamino-NAD+ <=> NAD+. Reaction R00257 (nadsyn1), as in step 9 of module M00912.

O-glycan biosynthesis, mucin type core (module M00056, partly present)
1) [Protein]-L-serine + UDP-N-acetyl-D-galactosamine <=> Tn antigen. UDP-N-acetyl-D-galactosamine + [Protein]-L-serine <=> UDP + Tn antigen (R05907, EC 2.4.1.41). Catalysed by polypeptide N-acetylgalactosaminyltransferase: galnt17 (120018555), 120019747, 120022435, 120022499, 120022658, galnt14 (120023987), 120025347, 120026122, 120027262, 120027605, 120029079, galnt2 (120029552), 120030413, 120030990, 120032078, 120032079, 120034739, 120034966, 120039362, 120041992, 120042007, 120045018, 120046724, 120046831, 120049097, 120049098, 120049099, 120049100, 120049101, 120049102, 120049104, 120051008, 120052233, 120053040, 120053288, 120054984, 120057045, 120057768, 120057852, 120058225, 120059592, galnt6 (120060623), 120061624, galnt9 (120062755), 120063842, 120063846, galnt3 (120064015), 120065863.
2) Tn antigen <=> Thomsen-Friedenreich antigen. UDP-D-galactose + Tn antigen <=> UDP + Thomsen-Friedenreich antigen (R05908, EC 2.4.1.122). Catalysed by glycoprotein-N-acetylgalactosamine 3-beta-galactosyltransferase: 120022300, 120026731, 120034291, 120044069, 120059082, 120060993, c1galt1lb (120061233); C1GALT1-specific chaperone 1: 120047407, c1galt1c1 (120062227).
3) Thomsen-Friedenreich antigen <=> (Gal)1 (GalNAc)1 (GlcNAc)1 (Ser/Thr)1. UDP-N-acetyl-D-glucosamine + Thomsen-Friedenreich antigen <=> UDP + G00025 (R05912, EC 2.4.1.102). Catalysed by N-acetylglucosaminyltransferase 3, mucin type: 120037854, gcnt3 (120042581); beta-1,6-N-acetylglucosaminyltransferase 4: 120026299.
4) From the product of step 1: Tn antigen <=> (GalNAc)1 (GlcNAc)1 (Ser/Thr)1. Reaction R05909. No gene is listed for this step.
5) (GalNAc)1 (GlcNAc)1 (Ser/Thr)1 <=> (GalNAc)1 (GlcNAc)2 (Ser/Thr)1. UDP-N-acetyl-D-glucosamine + G00028 <=> UDP + G00029 (R05915, EC 2.4.1.148). Catalysed by N-acetylglucosaminyltransferase 3, mucin type: 120037854, gcnt3.
6) From the product of step 1: Tn antigen <=> (GalNAc)1 (GlcNAc)1 (Ser/Thr)1. Reaction R05910. No gene is listed for this step.

Betaine degradation, bacteria, betaine => pyruvate (module M00975, partly present)
1) Betaine <=> N,N-Dimethylglycine. Reaction R13016. No gene is listed for this step.
2) N,N-Dimethylglycine <=> Sarcosine. Reaction R01565 (120025444), as in step 2 of module M00974.
3) Sarcosine <=> Glycine. Sarcosine + H2O + Oxygen <=> Glycine + Formaldehyde + Hydrogen peroxide (R00610, EC 1.5.3.1). Catalysed by sarcosine oxidase / L-pipecolate oxidase: pipox (120028637).
4) Glycine <=> L-Serine. Reaction R00945 (shmt2), as in step 1 of module M00141.
5) L-Serine <=> Pyruvate. L-Serine <=> Pyruvate + Ammonia (R00220, EC 4.3.1.17, 4.3.1.19). Catalysed by threonine dehydratase: 120045852; L-serine/L-threonine ammonia-lyase: 120051212, sdsl (120060424), 120062650.

Galactose degradation, Leloir pathway, galactose => alpha-D-glucose-1P (module M00632, partly present)
1) D-Galactose <=> alpha-D-Galactose (R10619, EC 5.1.3.3). Catalysed by aldose 1-epimerase: galm (120046613).
2) alpha-D-Galactose <=> alpha-D-Galactose 1-phosphate. ATP + alpha-D-Galactose <=> ADP + alpha-D-Galactose 1-phosphate (R01092, EC 2.7.1.6). Catalysed by galactokinase: galk1 (120046106).
3) alpha-D-Galactose 1-phosphate + UDP-glucose <=> UDP-alpha-D-galactose + D-Glucose 1-phosphate. Reaction R00955. No gene is listed for this step.
4) UDP-alpha-D-galactose <=> UDP-glucose. UDP-glucose <=> UDP-alpha-D-galactose (R00291, EC 5.1.3.2). Catalysed by UDP-glucose 4-epimerase: 120023192, 120059869.

C21-Steroid hormone biosynthesis, progesterone => corticosterone/aldosterone (module M00108, partly present)
1) Progesterone <=> 11-Deoxycorticosterone. Progesterone + [Reduced NADPH---hemoprotein reductase] + Oxygen <=> 11-Deoxycorticosterone + [Oxidized NADPH---hemoprotein reductase] + H2O (R02213, EC 1.14.14.16). Catalysed by steroid 21-monooxygenase: cyp21a2.
2) 11-Deoxycorticosterone <=> Corticosterone. 11-Deoxycorticosterone + 2 Reduced ferredoxin + Oxygen + 2 H+ <=> Corticosterone + 2 Oxidized ferredoxin + H2O (R03851, EC 1.14.15.4). Catalysed by steroid 11beta-monooxygenase: 120047273.
3) Corticosterone <=> 18-Hydroxycorticosterone. Reaction R03262. No gene is listed for this step.
4) 18-Hydroxycorticosterone <=> Aldosterone. Reaction R03263. No gene is listed for this step.

Conjugated bile acid biosynthesis, cholate => taurocholate/glycocholate (module M00106, partly present)
1) Cholic acid <=> Choloyl-CoA. Reaction R02794. No gene is listed for this step.
2) Choloyl-CoA <=> Taurocholate. Choloyl-CoA + Taurine <=> CoA + Taurocholate (R03720, EC 2.3.1.65). Catalysed by bile acid-CoA:amino acid N-acyltransferase: 120062369, 120065229.
3) From the product of step 1: Choloyl-CoA <=> Glycocholate. Choloyl-CoA + Glycine <=> CoA + Glycocholate (R03718, EC 2.3.1.65). Catalysed by bile acid-CoA:amino acid N-acyltransferase: 120062369, 120065229.

Sulfoglycolipids biosynthesis, ceramide/1-alkyl-2-acylglycerol => sulfatide/seminolipid (module M00067, partly present)
1) N-Acylsphingosine <=> Galactosylceramide. Reaction R01500. No gene is listed for this step.
2) Galactosylceramide <=> Sulfatide. 3'-Phosphoadenylyl sulfate + Galactosylceramide <=> Adenosine 3',5'-bisphosphate + Sulfatide (R04017, EC 2.8.2.11). Catalysed by galactosylceramide sulfotransferase: 120042998, 120046352, 120053998, gal3st1a (120063069).
3) New starting compound: 1-Alkyl-2-acylglycerol <=> Galactosyl-1-alkyl-2-acylglycerol. Reaction R10804. No gene is listed for this step.
4) Galactosyl-1-alkyl-2-acylglycerol <=> Seminolipid. 3'-Phosphoadenylyl sulfate + Galactosyl-1-alkyl-2-acylglycerol <=> Adenosine 3',5'-bisphosphate + Seminolipid (R10805, EC 2.8.2.11). Catalysed by galactosylceramide sulfotransferase: 120042998, 120046352, 120053998, gal3st1a.

Phosphatidylethanolamine (PE) biosynthesis, PA => PS => PE (module M00093, partly present)
1) Phosphatidate <=> CDP-diacylglycerol. CTP + Phosphatidate <=> Diphosphate + CDP-diacylglycerol (R01799, EC 2.7.7.41). Catalysed by phosphatidate cytidylyltransferase: 120038826, 120062778, cds1 (120063456).
2) CDP-diacylglycerol <=> Phosphatidylserine. Reaction R01800. No gene is listed for this step.
3) Phosphatidylserine <=> Phosphatidylethanolamine. Phosphatidylserine <=> Phosphatidylethanolamine + CO2 (R02055, EC 4.1.1.65). Catalysed by phosphatidylserine decarboxylase: 120021326, 120025934.

Lipoic acid biosynthesis, animals and bacteria, octanoyl-ACP => dihydrolipoyl-H => dihydrolipoyl-E2 (module M00883, partly present)
1) Octanoyl-[acp] <=> [Glycine cleavage system H]-N6-octanoyl-L-lysine. Octanoyl-[acp] + Glycine cleavage system H <=> [Glycine cleavage system H]-N6-octanoyl-L-lysine + Acyl-carrier protein (R12428, EC 2.3.1.181). Catalysed by lipoyl(octanoyl) transferase 2: lipt2 (120018840).
2) [Glycine cleavage system H]-N6-octanoyl-L-lysine <=> Dihydrolipoylprotein. Reaction R12424. No gene is listed for this step.
3) Dihydrolipoylprotein <=> Enzyme N6-(dihydrolipoyl)lysine. Dihydrolipoylprotein + Lipoyl-carrier protein E2 <=> Glycine cleavage system H + Enzyme N6-(dihydrolipoyl)lysine (R12432, EC 2.3.1.204). Catalysed by lipoyltransferase 1: 120033402, 120051394.

UDP-GlcA biosynthesis, myo-inositol => GlcA => UDP-GlcA (module M00994, partly present)
1) myo-Inositol <=> D-Glucuronate. myo-Inositol + Oxygen <=> D-Glucuronate + H2O (R01184, EC 1.13.99.1). Catalysed by inositol oxygenase: miox (120060723).
2) D-Glucuronate <=> D-Glucuronate 1-phosphate. ATP + D-Glucuronate <=> ADP + D-Glucuronate 1-phosphate (R01476, EC 2.7.1.43). Catalysed by glucuronokinase: 120028596.
3) D-Glucuronate 1-phosphate <=> UDP-glucuronate. Reaction R01381. No gene is listed for this step.

Further reactions
Obtusifoliol <=> 4alpha-Methyl-5alpha-ergosta-8,14,24(28)-trien-3beta-ol. Obtusifoliol + 3 [Reduced NADPH---hemoprotein reductase] + 3 Oxygen <=> 4alpha-Methyl-5alpha-ergosta-8,14,24(28)-trien-3beta-ol + Formate + 3 [Oxidized NADPH---hemoprotein reductase] + 4 H2O (R05731, EC 1.14.14.154). Catalysed by sterol 14alpha-demethylase: 120022204, 120026999.
4alpha-Methyl-5alpha-ergosta-8,14,24(28)-trien-3beta-ol <=> 4alpha-Methylfecosterol. 4alpha-Methyl-5alpha-ergosta-8,14,24(28)-trien-3beta-ol + NADPH + H+ <=> 4alpha-Methylfecosterol + NADP+ (R07483, EC 1.3.1.70). Catalysed by Delta14-sterol reductase: 120057250.
4alpha-Methylfecosterol <=> 24-Methylenelophenol (R07484, EC 5.3.3.5). Catalysed by cholestenol Delta-isomerase: 120038670.
Delta7-Avenasterol <=> 5-Dehydroavenasterol. Delta7-Avenasterol + 2 Ferrocytochrome b5 + Oxygen + 2 H+ <=> 5-Dehydroavenasterol + 2 Ferricytochrome b5 + 2 H2O (R07486, EC 1.14.19.20). Catalysed by Delta7-sterol 5-desaturase: 120017780, sc5d.
5-Dehydroavenasterol <=> Isofucosterol (R07487, EC 1.3.1.21). Catalysed by 7-dehydrocholesterol reductase: 120024720, 120046040.
Isofucosterol <=> beta-Sitosterol. Isofucosterol + NADPH + H+ <=> beta-Sitosterol + NADP+ (R07488, EC 1.3.1.-). Catalysed by Delta24-sterol reductase: 120052566, 120054904.
Episterol <=> 5-Dehydroepisterol. Episterol + 2 Ferrocytochrome b5 + Oxygen + 2 H+ <=> 5-Dehydroepisterol + 2 Ferricytochrome b5 + 2 H2O (R07491, EC 1.14.19.20). Catalysed by Delta7-sterol 5-desaturase: 120017780, sc5d.
5-Dehydroepisterol <=> 24-Methylenecholesterol (R07492, EC 1.3.1.21). Catalysed by 7-dehydrocholesterol reductase: 120024720, 120046040.
24-Methylenecholesterol <=> Campesterol. 24-Methylenecholesterol + NADPH + H+ <=> Campesterol + NADP+ (R07493, EC 1.3.1.-). Catalysed by Delta24-sterol reductase: 120052566, 120054904.
(3S)-Citramalyl-CoA <=> Acetyl-CoA + Pyruvate (R00237, EC 4.1.3.25). Catalysed by (S)-citramalyl-CoA lyase: clybl (120058167).
OPC8-CoA <=> trans-2-Enoyl-OPC8-CoA. OPC8-CoA + FAD <=> trans-2-Enoyl-OPC8-CoA + FADH2 (R07888, EC 1.3.3.6). Catalysed by acyl-CoA oxidase: 120032590, acox3, acox1.
3-Oxo-OPC8-CoA <=> OPC6-CoA. OPC6-CoA + Acetyl-CoA <=> CoA + 3-Oxo-OPC8-CoA (R07891, EC 2.3.1.16). Catalysed by acetyl-CoA acyltransferase 1: acaa1.
OPC6-CoA <=> trans-2-Enoyl-OPC6-CoA. OPC6-CoA + FAD <=> trans-2-Enoyl-OPC6-CoA + FADH2 (R07892, EC 1.3.3.6). Catalysed by acyl-CoA oxidase: 120032590, acox3, acox1.
3-Oxo-OPC6-CoA <=> OPC4-CoA. OPC4-CoA + Acetyl-CoA <=> CoA + 3-Oxo-OPC6-CoA (R07895, EC 2.3.1.16). Catalysed by acetyl-CoA acyltransferase 1: acaa1.
OPC4-CoA <=> trans-2-Enoyl-OPC4-CoA. OPC4-CoA + FAD <=> trans-2-Enoyl-OPC4-CoA + FADH2 (R07896, EC 1.3.3.6). Catalysed by acyl-CoA oxidase: 120032590, acox3, acox1.
3-Oxo-OPC4-CoA <=> (+)-7-Isojasmonic acid CoA. (+)-7-Isojasmonic acid CoA + Acetyl-CoA <=> CoA + 3-Oxo-OPC4-CoA (R07899, EC 2.3.1.16). Catalysed by acetyl-CoA acyltransferase 1: acaa1.
Pyruvate <=> Oxaloacetate. ATP + Pyruvate + HCO3- <=> ADP + Orthophosphate + Oxaloacetate (R00344, EC 6.4.1.1). Catalysed by pyruvate carboxylase: 120021346, 120057232.
Citrate <=> Acetyl-CoA. ATP + Citrate + CoA <=> ADP + Orthophosphate + Acetyl-CoA + Oxaloacetate (R00352, EC 2.3.3.8). Catalysed by ATP citrate (pro-S)-lyase: 120029513, 120033928, 120035732.
(2S)-Ethylmalonyl-CoA <=> (2R)-Ethylmalonyl-CoA (R09979, EC 5.1.99.1). Catalysed by methylmalonyl-CoA/ethylmalonyl-CoA epimerase: 120025160, mcee.
2-Oxoglutarate <=> L-Glutamate. L-Glutamate + NADP+ + H2O <=> 2-Oxoglutarate + Ammonia + NADPH + H+ (R00248, EC 1.4.1.3). Catalysed by glutamate dehydrogenase (NAD(P)+): 120017598, 120029632, 120046118, 120046526.
D-Erythrose 4-phosphate + Glycerone phosphate <=> Sedoheptulose 1,7-bisphosphate. Sedoheptulose 1,7-bisphosphate <=> Glycerone phosphate + D-Erythrose 4-phosphate (R01829, EC 4.1.2.13). Catalysed by fructose-bisphosphate aldolase, class I: 120018756, aldocb, 120028781, aldoaa, 120045567, 120048186, 120052730, 120060583, 120062387.
3-Methyl-2-oxobutanoic acid <=> L-Valine. L-Valine + 2-Oxoglutarate <=> 3-Methyl-2-oxobutanoic acid + L-Glutamate (R01214, EC 2.6.1.42). Catalysed by branched-chain amino acid aminotransferase: bcat1, 120034397, 120040237.
(S)-3-Methyl-2-oxopentanoic acid <=> L-Isoleucine. L-Isoleucine + 2-Oxoglutarate <=> (S)-3-Methyl-2-oxopentanoic acid + L-Glutamate (R02199, EC 2.6.1.42). Catalysed by branched-chain amino acid aminotransferase: bcat1, 120034397, 120040237.
D-Glycerate <=> 2-Phospho-D-glycerate. D-Glycerate + ATP <=> 2-Phospho-D-glycerate + ADP (R08572, EC 2.7.1.165). Catalysed by glycerate 2-kinase: glyctk (120059058).
L-Glutamate <=> L-Glutamyl-tRNA(Glu). tRNA(Glu) + L-Glutamate + ATP <=> L-Glutamyl-tRNA(Glu) + Diphosphate + AMP (R05578, EC 6.1.1.17). Catalysed by glutamyl-tRNA synthetase: ears2 (120041711); bifunctional glutamyl/prolyl-tRNA synthetase: eprs1 (120023488), 120024692.
Malonyl-[acp] methyl ester <=> 3-Ketoglutaryl-[acp] methyl ester. Malonyl-[acp] methyl ester + Malonyl-[acyl-carrier protein] <=> 3-Ketoglutaryl-[acp] methyl ester + CO2 + Acyl-carrier protein (R10115, EC 2.3.1.179). Catalysed by 3-oxoacyl-[acyl-carrier-protein] synthase II: oxsm.
Glutaryl-[acp] methyl ester <=> 3-Ketopimeloyl-[acp] methyl ester. Glutaryl-[acp] methyl ester + Malonyl-[acyl-carrier protein] <=> 3-Ketopimeloyl-[acp] methyl ester + CO2 + Acyl-carrier protein (R10119, EC 2.3.1.179). Catalysed by 3-oxoacyl-[acyl-carrier-protein] synthase II: oxsm.
